One subsystem of AGORA2 Cutibacterium acnes HL060PA1, a genome-scale metabolic model of Cutibacterium acnes HL060PA1, version 2.01: 24 reactions and 37 genes.

1. arabinose isomerase, EC 5.3.1.3
   D-Arabinose ⇌ D-ribulose  (cytosol)

2. D-Ribulokinase, EC 2.7.1.47
   ATP + D-ribulose → ADP + proton + D-ribulose 5-phosphate(2-)  (cytosol)

3. Ribulose 5-Phosphate 3-Epimerase, EC 5.1.3.1
   D-ribulose 5-phosphate(2-) ⇌ D-xylulose 5-phosphate(2-)  (cytosol)
   Genes: WP_002513513.1 or HMPREF9582_RS00965
   KEGG R01529; MetaNetX MNXR104083

4. D-xylulose-5-phosphate:thiamin diphosphate glycolaldehydetransferase
   proton + Thiamine diphosphate + D-xylulose 5-phosphate(2-) ⇌ alpha,beta-Dihydroxyethyl-ThDP + Glyceraldehyde 3-phosphate  (cytosol)
   Genes: WP_002532836.1

5. 2-Deoxy-D-ribose-5-phosphate acetaldehyde-lyase, EC 4.1.2.4
   2-deoxy-D-ribose 5-phosphate(2-) ⇌ Acetaldehyde + Glyceraldehyde 3-phosphate  (cytosol)
   Genes: HMPREF9582_RS08930 or WP_032506222.1 or HMPREF9582_RS00890
   MetaNetX MNXR50871

6. 2-dehydro-3-deoxy-D-gluconate-6-phosphate, EC 4.1.2.14
   2-Dehydro-3-deoxy-D-gluconate 6-phosphate ⇌ Glyceraldehyde 3-phosphate + Pyruvate  (cytosol)
   Genes: (HMPREF9582_RS06180 or HMPREF9582_RS08595) and (HMPREF9582_RS08595 or HMPREF9582_RS06180)
   MetaNetX MNXR55318

7. Transaldolase, EC 2.2.1.2
   Glyceraldehyde 3-phosphate + Sedoheptulose 7-phosphate ⇌ D-Erythrose 4-phosphate + D-Fructose 6-phosphate  (cytosol)
   Genes: WP_002513190.1 or HMPREF9582_RS05790
   KEGG R01827; MetaNetX MNXR104715

8. Sedoheptulose 1,7-bisphosphate D-glyceraldehyde-3-phosphate-lyase, EC 4.1.2.13
   Sedoheptulose 1,7-bisphosphate ⇌ Dihydroxyacetone phosphate + D-Erythrose 4-phosphate  (cytosol)
   Genes: HMPREF9582_RS09080 or HMPREF9582_RS09020
   MetaNetX MNXR2186

9. Transketolase, EC 2.2.1.1
   D-Erythrose 4-phosphate + D-xylulose 5-phosphate(2-) ⇌ D-Fructose 6-phosphate + Glyceraldehyde 3-phosphate  (cytosol)
   Genes: HMPREF9582_RS08115 or WP_002532565.1
   KEGG R01830; MetaNetX MNXR104869

10. Transketolase, EC 2.2.1.1
   alpha-D-Ribose 5-phosphate + D-xylulose 5-phosphate(2-) ⇌ Glyceraldehyde 3-phosphate + Sedoheptulose 7-phosphate  (cytosol)
   Genes: HMPREF9582_RS08115 or WP_002532565.1
   MetaNetX MNXR104868

11. ATPSedoheptulose 7-phosphate 1-phosphotransferase, EC 2.7.1.11
   ATP + Sedoheptulose 7-phosphate → ADP + proton + Sedoheptulose 1,7-bisphosphate  (cytosol)
   Genes: WP_032499749.1 or WP_002532461.1 or HMPREF9582_RS07505
   MetaNetX MNXR4174

12. Ribose-5-Phosphate Isomerase, EC 5.3.1.6
   alpha-D-Ribose 5-phosphate ⇌ D-ribulose 5-phosphate(2-)  (cytosol)
   Genes: (HMPREF9582_RS08085 or HMPREF9582_RS10105) or WP_002514399.1
   MetaNetX MNXR104084

13. Deoxyribokinase, EC 2.7.1.15
   ATP + 2-deoxy-D-ribose → 2-deoxy-D-ribose 5-phosphate(2-) + ADP + proton  (cytosol)
   Genes: WP_002512721.1 or WP_002521572.1 or HMPREF9582_RS00900 or HMPREF9582_RS07860
   Rhea 30874; KEGG R02750; MetaNetX MNXR97781

14. beta-D-Glucose-6-phosphateNADP+ 1-oxoreductase, EC 1.1.1.49
   beta-D-glucose 6-phosphate + Nicotinamide adenine dinucleotide phosphate ⇌ 6-phospho-D-glucono-1,5-lactone + proton + Nicotinamide adenine dinucleotide phosphate - reduced  (cytosol)
   Genes: HMPREF9582_RS10000 or WP_002514378.1
   MetaNetX MNXR2456

15. 6-Phosphogluconolactonase, EC 3.1.1.31
   6-phospho-D-glucono-1,5-lactone + Water → 6-Phospho-D-gluconate + proton  (cytosol)
   Genes: HMPREF9582_RS10010 or WP_002521397.1
   Rhea 12559; KEGG R02035; MetaNetX MNXR102539

16. Phosphogluconate Dehydrogenase, EC 1.1.1.351, 1.1.1.44
   6-Phospho-D-gluconate + Nicotinamide adenine dinucleotide phosphate → Carbon dioxide + Nicotinamide adenine dinucleotide phosphate - reduced + D-ribulose 5-phosphate(2-)  (cytosol)
   Genes: HMPREF9582_RS10130
   Rhea 10119; KEGG R01528; MetaNetX MNXR100389

17. phosphogluconate dehydrogenase, NAD-dependent
   6-Phospho-D-gluconate + Nicotinamide adenine dinucleotide → Carbon dioxide + Nicotinamide adenine dinucleotide - reduced + D-ribulose 5-phosphate(2-)  (cytosol)
   Genes: HMPREF9582_RS10130
   MetaNetX MNXR22552

18. glucose 6-phosphate dehydrogenase
   D-Glucose 6-phosphate + Nicotinamide adenine dinucleotide phosphate → 6-phospho-D-glucono-1,5-lactone + proton + Nicotinamide adenine dinucleotide phosphate - reduced  (cytosol)
   Genes: HMPREF9582_RS10000 or WP_002514378.1

19. gluconokinase, EC 2.7.1.12
   ATP + D-gluconate → 6-Phospho-D-gluconate + ADP + proton  (cytosol)
   Genes: HMPREF9582_RS02970 or HMPREF9582_RS02970
   Rhea 19436; KEGG R01737; MetaNetX MNXR100390

20. ATP:Sedoheptulose 1-Phosphotransferase, EC 2.7.1.3
   Sedoheptulose + ATP ⇌ Sedoheptulose 1-phosphate + ADP + proton  (cytosol)
   Genes: HMPREF9582_RS04440
   KEGG R03819

21. Ribokinase, EC 2.7.1.15
   ATP + D-ribose → ADP + proton + alpha-D-Ribose 5-phosphate  (cytosol)
   Genes: WP_002512721.1 or HMPREF9582_RS00900 or WP_002521572.1 or HMPREF9582_RS07860
   MetaNetX MNXR103431

22. Phosphoribosylpyrophosphate Synthetase, EC 2.7.6.1
   ATP + alpha-D-Ribose 5-phosphate ⇌ AMP + proton + 5-Phospho-alpha-D-ribose 1-diphosphate  (cytosol)
   Genes: HMPREF9582_RS05385 or WP_002513271.1
   MetaNetX MNXR103215

23. L-ribulokinase (L-ribulose), EC 2.7.1.16
   ATP + L-Ribulose → ADP + proton + L-Ribulose 5-phosphate  (cytosol)
   Genes: WP_002520870.1 or HMPREF9582_RS08100 or HMPREF9582_RS08110
   MetaNetX MNXR5448

24. Xylulokinase, EC 2.7.1.17
   ATP + D-xylulose → ADP + proton + D-xylulose 5-phosphate(2-)  (cytosol)
   Genes: WP_002512668.1
   KEGG R01639; MetaNetX MNXR105255

Subsystem: Pentose phosphate pathway